transport in Arabidopsis thaliana
Subsystem of Model Exported from COBRA Toolbox (emilpaulitz/PCM), a genome-scale metabolic model of Arabidopsis thaliana. It holds 113 reactions and 2 genes.

1. t_CLT
   gamma-L-Glutamyl-L-cysteine [chloroplast] → gamma-L-Glutamyl-L-cysteine [cytosol]

2. glycolate transporter
   Glycolate [chloroplast] ⇌ Glycolate [cytosol] + photorespiration exchange constraint [chloroplast]

3. glycerate transporter
   Glycerate [chloroplast] ⇌ D-glycerate [cytosol] + photorespiration exchange constraint [chloroplast]

4. t_MEX
   Maltose [chloroplast] → Maltose [cytosol]

5. t_PPT
   Orthophosphate [chloroplast] + Phosphoenolpyruvate [cytosol] ⇌ Orthophosphate [cytosol] + Phosphoenolpyruvate [chloroplast]

6. t_XPT_E4P
   Orthophosphate [chloroplast] + D-Erythrose 4-phosphate [cytosol] → Orthophosphate [cytosol] + Erythrose 4-phosphate [chloroplast]

7. t_XPT_R5P
   Orthophosphate [chloroplast] + D-Ribulose 5-phosphate [cytosol] → Orthophosphate [cytosol] + Ribulose 5-phosphate [chloroplast]

8. t_XPT_X5P
   Orthophosphate [chloroplast] + D-Xylulose 5-phosphate [cytosol] → Orthophosphate [cytosol] + Xylulose 5-phosphate [chloroplast]

9. t_pGlcT
   Glucose [chloroplast] → Glucose [cytosol]

10. AC diffusion
   Acetate [cytosol] ⇌ Acetate [chloroplast]

11. Brittle1 protein transporter
   Adenosine 5-monophosphate [chloroplast] → Adenosine 5-monophosphate [cytosol]

12. NAD transporter
   Adenosine 5-monophosphate [chloroplast] + NAD+ [cytosol] ⇌ NAD+ [chloroplast] + Adenosine 5-monophosphate [cytosol]

13. Brittle1 protein transporter
   Adenosine 5-diphosphate [chloroplast] → Adenosine 5-diphosphate [cytosol]

14. t_NTT
   Adenosine 5-triphosphate [cytosol] + Adenosine 5-diphosphate [chloroplast] ⇌ Adenosine 5-triphosphate [chloroplast] + Adenosine 5-diphosphate [cytosol]

15. Brittle1 protein transporter
   Adenosine 5-triphosphate [chloroplast] → Adenosine 5-triphosphate [cytosol]

16. Import Pi
   3 Adenosine 5-triphosphate [cytosol] + 3 H2O, water [cytosol] → 3 Adenosine 5-diphosphate [cytosol] + Orthophosphate [chloroplast] + 2 Orthophosphate [cytosol] + 3 H+, proton [chloroplast]

17. NAD transporter
   Adenosine 5-diphosphate [chloroplast] + NAD+ [cytosol] ⇌ NAD+ [chloroplast] + Adenosine 5-diphosphate [cytosol]

18. transport, PC
   H+, proton [cytosol] ⇌ H+, proton [chloroplast]

19. Tr_Pyr_H_hc
   H+, proton [cytosol] + Pyruvate [cytosol] ⇌ Pyruvate [chloroplast] + H+, proton [chloroplast]

20. Tr_Pyr_Mal_hc
   Pyruvate [chloroplast] + Malate [cytosol] ⇌ Malate [chloroplast] + Pyruvate [cytosol]

21. t_DiT1
   alpha-Ketoglutarate, 2-Oxoglutarate [cytosol] + Malate [chloroplast] → alpha-Ketoglutarate, 2-Oxoglutarate [chloroplast] + Malate [cytosol]

22. t_DiT2
   Glutamate [chloroplast] + Malate [cytosol] → Glutamate [cytosol] + Malate [chloroplast]

23. Glu importer
   Glutamate [cytosol] → Glutamate [chloroplast]

24. t_DiT1b
   Oxaloacetate [cytosol] + Malate [chloroplast] → Oxaloacetate [chloroplast] + Malate [cytosol]

25. Nucleotide transporter
   Adenosine 5-triphosphate [cytosol] + Adenosine 5-diphosphate [chloroplast] + Orthophosphate [chloroplast] → Adenosine 5-triphosphate [chloroplast] + Adenosine 5-diphosphate [cytosol] + Orthophosphate [cytosol]

26. transport, CAs
   N-Carbamoyl-L-aspartate [chloroplast] ⇌ N-Carbamoyl-L-aspartate [cytosol] + Pyrimidine (precursor) ex-/import pseudo metabolite [chloroplast]

27. transport, Uracil
   H+, proton [cytosol] + Uracil [cytosol] + Pyrimidine (precursor) ex-/import pseudo metabolite [chloroplast] → H+, proton [chloroplast] + Uracil [chloroplast]

28. transport, CMP
   Cytidine 5-monophosphate [chloroplast] ⇌ Cytidine 5-monophosphate [cytosol]

29. CO2 diffusion
   CO2, carbon dioxide [cytosol] ⇌ CO2, carbon dioxide [chloroplast]

30. transport, Coenzyme-A
   CoA [cytosol] ⇌ CoA [chloroplast]

31. transport, CTP
   Cytidine triphosphate [cytosol] ⇌ Cytidine triphosphate [chloroplast]

32. Fum exporter
   Fumarate [chloroplast] → Fumarate [cytosol]

33. transport, GDP
   Guanosine diphosphate [cytosol] ⇌ Guanosine diphosphate [chloroplast]

34. G6P exporter
   Orthophosphate [chloroplast] + beta-D-glucose 6-phosphate [cytosol] → Orthophosphate [cytosol] + beta-D-glucose 6-phosphate [chloroplast]

35. transport, GTP
   Guanosine triphosphate [cytosol] ⇌ Guanosine triphosphate [chloroplast]

36. H2O diffusion
   H2O, water [cytosol] ⇌ H2O, water [chloroplast]

37. H2S diffusion
   Hydrosulfide [cytosol] ⇌ Hydrosulfide [chloroplast]

38. H-Cys exporter
   Homocysteine [chloroplast] → Homocysteine [cytosol]

39. transport, MOB
   3-Methyl-2-oxobutanoate [chloroplast] ⇌ 3-Methyl-2-oxobutanoate [cytosol]

40. transport, NAR
   Nicotinic acid ribonucleotide [chloroplast] ⇌ Nicotinic acid ribonucleotide [cytosol]

41. NAD transporter
   NAD+ [cytosol] ⇌ NAD+ [chloroplast]

42. NO2 transporter
   Nitrite [cytosol] → Nitrite [chloroplast]

43. O2 diffusion
   O2, oxygen [cytosol] ⇌ O2, oxygen [chloroplast]

44. Phe exporter
   Phenylalanine [chloroplast] → Phenylalanine [cytosol]

45. Polyol transporter 5
   D-Ribose [cytosol] → D-Ribose [chloroplast]

46. PRPP exporter
   5-Phosphoribosyl 1-pyrophosphate [chloroplast] → 5-Phosphoribosyl 1-pyrophosphate [cytosol]

47. Ser exporter
   Serine [chloroplast] → Serine [cytosol]

48. SO4 diffusion
   Sulfate [cytosol] ⇌ Sulfate [chloroplast]

49. TP/Pi translocator
   Orthophosphate [cytosol] + Glyceraldehyde 3-phosphate [chloroplast] ⇌ Orthophosphate [chloroplast] + Glyceraldehyde 3-phosphate [cytosol]

50. TP/Pi translocator
   Orthophosphate [cytosol] + Dihydroxyacetone phosphate [chloroplast] ⇌ Orthophosphate [chloroplast] + Dihydroxyacetone phosphate [cytosol]

51. transport, dAD
   (R)-N6-dihydrolipoyl-L-lysyl-(protein) [cytosol] ⇌ (R)-N6-dihydrolipoyl-L-lysyl-(protein) [chloroplast]

52. transport, SA
   Shikimate [chloroplast] ⇌ Shikimate [cytosol]

53. Lys exporter
   Lysine [chloroplast] → Lysine [cytosol]

54. ABC Acyl Transporter D family member 2, chloroplastic
   [FA0705] CoA 16:0 [Palmitoyl-CoA] [outerChloroplastEnvelopeMembrane] → [FA0705] CoA 16:0 [Palmitoyl-CoA] [cytosol]

55. ABC Acyl Transporter D family member 2, chloroplastic
   [FA0705] CoA 18:0 [Stearoyl-CoA] [outerChloroplastEnvelopeMembrane] → [FA0705] CoA 18:0 [Stearoyl-CoA] [cytosol]

56. ABC Acyl Transporter D family member 2, chloroplastic
   [FA0705] CoA 18:1(9Z) [Oleoyl-CoA] [outerChloroplastEnvelopeMembrane] → [FA0705] CoA 18:1(9Z) [Oleoyl-CoA] [cytosol]

57. protein FATTY ACID EXPORT 1, chloroplastic
   [FA0101] FA 16:0 [chloroplast] → [FA0101] FA 16:0 [outerChloroplastEnvelopeMembrane]

58. protein FATTY ACID EXPORT 1, chloroplastic
   [FA0101] FA 18:0 [chloroplast] → [FA0101] FA 18:0 [outerChloroplastEnvelopeMembrane]

59. Protein FATTY ACID EXPORT 1, chloroplastic
   [FA0101] FA 18:1(9Z) [chloroplast] → [FA0101] FA 18:1(9Z) [outerChloroplastEnvelopeMembrane]

60. transport, PC
   [GP0101] PC(16:0/18:2(9Z,12Z)) [cytosol] ⇌ [GP0101] PC(16:0/18:2(9Z,12Z)) [outerChloroplastEnvelopeMembrane]

61. transport, PC
   [GP0101] PC(18:1(9Z)_18:2(9Z,12Z)) [cytosol] ⇌ [GP0101] PC(18:1(9Z)_18:2(9Z,12Z)) [outerChloroplastEnvelopeMembrane]

62. transport, PC
   [GP0101] PC(18:2(9Z,12Z)/18:2(9Z,12Z)) [cytosol] ⇌ [GP0101] PC(18:2(9Z,12Z)/18:2(9Z,12Z)) [outerChloroplastEnvelopeMembrane]

63. transport, PA
   [GP1001] PA(16:0/18:2(9Z,12Z)), eukaryotic [outerChloroplastEnvelopeMembrane] → [GP1001] PA(16:0/18:2(9Z,12Z)), eukaryotic [chloroplastMembrane]

64. transport, PA
   [GP1001] PA(18:1(9Z)_18:2(9Z,12Z)) [outerChloroplastEnvelopeMembrane] → [GP1001] PA(18:1(9Z)_18:2(9Z,12Z)) [chloroplastMembrane]

65. transport, PA
   [GP1001] PA(18:2(9Z,12Z)/18:2(9Z,12Z)) [outerChloroplastEnvelopeMembrane] → [GP1001] PA(18:2(9Z,12Z)/18:2(9Z,12Z)) [chloroplastMembrane]

66. fatty acid binding proteins
   [FA0705] CoA 18:2(9Z,12Z) [Linoleoyl-CoA] [chloroplastMembrane] → [FA0705] CoA 18:2(9Z,12Z) [Linoleoyl-CoA] [cytosol]

67. fatty acid binding proteins
   [FA0705] CoA 18:3(9Z,12Z,15Z) [Linolenoyl-CoA] [chloroplastMembrane] → [FA0705] CoA 18:3(9Z,12Z,15Z) [Linolenoyl-CoA] [cytosol]

68. transport, beta-GG
   3-beta-D-Galactosyl-sn-glycerol [chloroplast] ⇌ 3-beta-D-Galactosyl-sn-glycerol [cytosol]

69. transport, OPDA
   [FA0201] FA 18:4;O [(15Z)-12-Oxophyto-10,15-dienoate] [chloroplastMembrane] ⇌ [FA0201] FA 18:4;O [(15Z)-12-Oxophyto-10,15-dienoate] [cytosol]

70. transport, tRNA
   tRNA(Glu) [cytosol] ⇌ tRNA(Glu) [chloroplast]

71. adomet / adohcy exchange
   S-Adenosylmethionine [chloroplast] + Adenosylhomocysteine [cytosol] ⇌ Adenosylhomocysteine [chloroplast] + S-Adenosylmethionine [cytosol]
   Genes: lcl_NC_055999.1_prot_XP_042418157.1_3248
   Note: see doi.org/10.1104/pp.106.086975 , doi.org/10.3389/fpls.2021.643403

72. Ammonia transporter
   Ammonia [cytosol] → Ammonia [chloroplast]

73. Xanthoxin transporter, precursor for ABA production
   Xanthoxin [chloroplast] → Xanthoxin [cytosol]
   Note: 10.1073/pnas.2502160122

74. p-ABA transporter, precursor for THF production
   4-Aminobenzoate; p-ABA [chloroplast] → 4-Aminobenzoate; p-ABA [cytosol] + THF biosynthesis ex-/import constraint [chloroplast]
   Note: 10.1111/j.1399-3054.2006.00587.x

75. Tr_THF
   5,6,7,8-Tetrahydrofolate [cytosol] + THF biosynthesis ex-/import constraint [chloroplast] ⇌ 5,6,7,8-Tetrahydrofolate [chloroplast]
   Note: 10.1111/j.1399-3054.2006.00587.x

76. trans-zeatin riboside transporter, precursor for zeatin/cytokininin production
   trans-Zeatin riboside [chloroplast] → trans-Zeatin riboside [cytosol]

77. riboflavin transporter
   Riboflavin [chloroplast] → Riboflavin [cytosol]
   Note: Riboflavin produced in chloroplasts and metabolized in plastid, cytosol, mitochondrion according to Sandoval et al 2008 ( 10.1074/jbc.M803416200 )

78. 2-Oxoglutaramate transporter
   2-Oxoglutaramate [cytosol] → 2-Oxoglutaramate [chloroplast]

79. 2-Oxosuccinamate transporter
   2-Oxosuccinamate [cytosol] → 2-Oxosuccinamate [chloroplast]

80. Transport of Deoxycytidine from rest of the cell
   Deoxycytidine [cytosol] → Deoxycytidine [chloroplast]
   Note: Cytidine synthesis occurs in the cytosol exclusively, but the reactions downstream are identified in chloroplast

81. Transport of dCMP from rest of the cell
   dCMP [cytosol] → dCMP [chloroplast]
   Note: Cytidine synthesis occurs in the cytosol exclusively, but the reactions downstream are identified in chloroplast

82. Sucrose transporter
   Sucrose [cytosol] → Sucrose [chloroplast]
   Genes: AT5G59250 [At5g59250]

83. 3-Aminopropanal transporter
   3-Aminopropanal [cytosol] → 3-Aminopropanal [chloroplast]
   Note: Uniprot information of subcellular localization of enzymes producing or consuming 3-Aminopropanal

84. Transport of Lactoylglutathione to rest of the cell
   (R)-S-Lactoylglutathione [chloroplast] → (R)-S-Lactoylglutathione [cytosol]
   Note: Evidence for production exists (Q8W593); further pathway unclear; export for metabolism in mitochondria

85. Transport of Methylglyoxal from rest of the cell
   Methylglyoxal [cytosol] → Methylglyoxal [chloroplast]
   Note: There is evidence for de-toxification of Methylglyoxal, so add import

86. Transport of alpha,alpha-Trehalose to rest of the cell
   alpha,alpha-Trehalose [chloroplast] → alpha,alpha-Trehalose [cytosol]

87. Transport of GDP-L-fucose to rest of the cell
   GDP-L-fucose [chloroplast] → GDP-L-fucose [cytosol]
   Note: required for cell wall biosynthesis doi.org/10.1104/pp.103.022368

88. Transport of Octanoic acid to rest of the cell
   Octanoic acid [chloroplast] → Octanoic acid [cytosol]
   Note: Evidence for enzymes producing is there, but furhter fate is unclear

89. Transport of Decanoic acid to rest of the cell
   Decanoic acid [chloroplast] → Decanoic acid [cytosol]
   Note: Evidence for enzymes producing is there, but furhter fate is unclear

90. Transport of Dodecanoic acid to rest of the cell
   Dodecanoic acid [chloroplast] → Dodecanoic acid [cytosol]
   Note: Evidence for enzymes producing is there, but furhter fate is unclear

91. Transport of Tetradecanoic acid to rest of the cell
   Tetradecanoic acid [chloroplast] → Tetradecanoic acid [cytosol]
   Note: Evidence for enzymes producing is there, but furhter fate is unclear

92. Transport of 9beta-Pimara-7,15-diene to rest of the cell
   9beta-Pimara-7,15-diene [chloroplast] → 9beta-Pimara-7,15-diene [cytosol]
   Note: precursor for oryzallexins, but further pathway's sub-cellular localization unknown doi.org/10.1111/j.1365-313x.2010.04408.x

93. Transport of Sandaracopimaradiene to rest of the cell
   (+)-Sandaracopimaradiene [chloroplast] → (+)-Sandaracopimaradiene [cytosol]
   Note: precursor for oryzallexins, but further pathway's sub-cellular localization unknown dx.doi.org/10.1104/pp.111.187518

94. Transport of ent-Isokaurene to rest of the cell
   ent-Isokaurene [chloroplast] → ent-Isokaurene [cytosol]
   Note: Diterpene synthesized in chloroplasts, but further pathway's sub-cellular localization unknown 10.1016/j.febslet.2011.09.038

95. Transport of primary fluorescent chlorophyll catabolite to rest of the cell
   Primary fluorescent chlorophyll catabolite [chloroplast] → Primary fluorescent chlorophyll catabolite [cytosol]

96. Transport of ent-kaurene to rest of the cell
   ent-Kaurene [chloroplast] → ent-Kaurene [cytosol]

97. Transport of alpha-Tocopherol to rest of the cell
   alpha-Tocopherol [chloroplast] → alpha-Tocopherol [cytosol]

98. Transport of Pyridoxal phosphate; vitamin B6 from rest of the cell
   Pyridoxal phosphate [cytosol] → Pyridoxal phosphate [chloroplast]
   Note: Biosynthesis is cytosolic (doi.org/10.1073/pnas.0506228102) but B6 and enzymes interconverting its vitamers have been found in chloroplasts (e.g. doi.org/10.1016/j.plaphy.2010.10.003)

99. Diffusion of selenate (analogously to SO4)
   Selenate [cytosol] ⇌ Selenate [chloroplast]

100. Transport of Selenohomocysteine
   Selenohomocysteine [chloroplast] → Selenohomocysteine [cytosol]

101. Choline transporter
   Choline [cytosol] → Choline [chloroplast]
   Note: 10.1006/MBEN.2000.0158

102. transport of tryptophan
   L-Tryptophan [chloroplast] → Melatonin biosynthesis ex-/import constraint [chloroplast] + L-Tryptophan [cytosol]

103. transport of serotonin
   Melatonin biosynthesis ex-/import constraint [chloroplast] + Serotonin [cytosol] → Serotonin [chloroplast]

104. transport of 5-methoxytryptamine
   Melatonin biosynthesis ex-/import constraint [chloroplast] + 5-Methoxytryptamine [cytosol] → 5-Methoxytryptamine [chloroplast]

105. transport of N-Acetylserotonin
   N-Acetylserotonin [chloroplast] → Melatonin precursor export pseudo metabolite [chloroplast] + N-Acetylserotonin [cytosol]

106. transport of melatonin
   Melatonin [chloroplast] → Melatonin precursor export pseudo metabolite [chloroplast] + Melatonin [cytosol]

107. CO diffusion of the chloroplast
   CO [chloroplast] → CO [cytosol]
   Note: Unclear fate; let CO be exported

108. Transport of Putrescine to rest of the cell
   Putrescine [chloroplast] → Putrescine [cytosol]
   Note: Necessary based on enzymes producing/consuming putrescine

109. Transport of Succinate to rest of the cell
   Succinate [chloroplast] → Succinate [cytosol]
   Note: Fate of succinate in chloroplasts of plants is unknown; export it

110. Transport of myo-Inositol to rest of the cell
   myo-Inositol [chloroplast] → myo-Inositol [cytosol]
   Note: Known to be shared in the whole plant doi.org/10.1105/tpc.10.5.753 doi.org/10.1111/j.1365-3040.1996.tb00023.x

111. t TPT DAP
   Orthophosphate [cytosol] + Dihydroxyacetone phosphate [chloroplast] + 3-Phosphoglycerate [cytosol] → Orthophosphate [chloroplast] + Dihydroxyacetone phosphate [cytosol] + 3-Phosphoglycerate [chloroplast]

112. TP/Pi translocator
   Orthophosphate [cytosol] + 3-Phosphoglycerate [chloroplast] ⇌ Orthophosphate [chloroplast] + 3-Phosphoglycerate [cytosol]

113. t TPT G3P
   Orthophosphate [cytosol] + Glyceraldehyde 3-phosphate [chloroplast] + 3-Phosphoglycerate [cytosol] → Orthophosphate [chloroplast] + Glyceraldehyde 3-phosphate [cytosol] + 3-Phosphoglycerate [chloroplast]